One subsystem of Lactobacillus acidophilus CFH (Tjmoutinho/Lactobacillus), a genome-scale metabolic model of Lactobacillus acidophilus CFH: 3 reactions and 3 genes.
The model file names no subsystems; reactions are grouped by the subsystem or pathway that their identifiers have in BiGG, VMH, KEGG or MetaCyc, so a group may be only a fragment of its pathway.

1. trans-3-Chloro-2-propene-1-ol:NAD+ oxidoreductase, EC 1.1.1.1
   NAD + trans-3-Chloro-2-propene-1-ol ⇌ NADH + H+ + 3-Chloroallyl aldehyde  (cytosol)
   Genes: 1421011_._4_._peg_._1236 or 1421011_._4_._peg_._407

2. cis-3-Chloro-2-propene-1-ol:NAD+ oxidoreductase, EC 1.1.1.1
   NAD + cis-3-Chloro-2-propene-1-ol ⇌ NADH + H+ + cis-3-Chloroallyl aldehyde  (cytosol)
   Genes: 1421011_._4_._peg_._1236 or 1421011_._4_._peg_._407

3. dichloromethane chloride-lyase (adding H2O; chloride-hydrolysing; formaldehyde-forming), EC 4.5.1.3
   H2O + Dichloromethane ⇌ Formaldehyde + 2 H+ + 2 Cl-  (cytosol)
   Genes: 1421011_._4_._peg_._1811

Genes: 1421011_._4_._peg_._1236, 1421011_._4_._peg_._407, 1421011_._4_._peg_._1811

Subsystem: Chloroalkane and chloroalkene degradation